Transport, Inner Membrane in an organism or community that the file does not name (part 2 of 2)
Subsystem of E3R11 (sirno/niche_expansion_data), a genome-scale metabolic model of an organism or community that the file does not name. It holds 203 reactions and 124 genes.
The model file names no subsystems; reactions are grouped by the subsystem or pathway that their identifiers have in BiGG, VMH, KEGG or MetaCyc, so a group may be only a fragment of its pathway.

- ATP [cytosol] + H2O [cytosol] + Maltotriose [periplasm] → ADP [cytosol] + H+ [cytosol] + Maltotriose [cytosol] + Phosphate [cytosol]. Maltotriose transport via ABC system (periplasm) (EC 3.6.3), encoded by (SEED_fig_6666666_304704_peg_2516 and SEED_fig_6666666_304704_peg_2517) or (SEED_fig_6666666_304704_peg_2514 and SEED_fig_6666666_304704_peg_2515 and SEED_fig_6666666_304704_peg_2516 and SEED_fig_6666666_304704_peg_2517).
- ATP [cytosol] + H2O [cytosol] + Maltotetraose [periplasm] → ADP [cytosol] + H+ [cytosol] + Maltotetraose [cytosol] + Phosphate [cytosol]. Maltotetraose transport via ABC system (periplasm) (EC 3.6.3), encoded by (SEED_fig_6666666_304704_peg_2516 and SEED_fig_6666666_304704_peg_2517) or (SEED_fig_6666666_304704_peg_2514 and SEED_fig_6666666_304704_peg_2515 and SEED_fig_6666666_304704_peg_2516 and SEED_fig_6666666_304704_peg_2517).
- Phosphoenolpyruvate [cytosol] + 2(alpha-D-Mannosyl)-D-glycerate [periplasm] → 2(alpha-D-Mannosyl-6-phosphate)-D-glycerate [cytosol] + Pyruvate [cytosol]. 2-O-alpha-mannosyl-D-glycerate transport via PEP:Pyr PTS (periplasm), encoded by SEED_fig_6666666_304704_peg_271 and SEED_fig_6666666_304704_peg_272.
- Phosphoenolpyruvate [cytosol] + D-Mannose [periplasm] → D-Mannose 6-phosphate [cytosol] + Pyruvate [cytosol]. D-mannose transport via PEP:Pyr PTS (periplasm), encoded by SEED_fig_6666666_304704_peg_272 or (SEED_fig_6666666_304704_peg_271 and SEED_fig_6666666_304704_peg_272).
- H+ [periplasm] + Melibiose [periplasm] → H+ [cytosol] + Melibiose [cytosol]. Melibiose transport in via symport (periplasm), no gene assigned.
- Methanol [periplasm] ⇌ Methanol [cytosol]. Methanol reversible transport via diffusion (periplasm), spontaneous (no gene).
- ATP [cytosol] + H2O [cytosol] + L-Methionine [periplasm] → ADP [cytosol] + H+ [cytosol] + L-Methionine [cytosol] + Phosphate [cytosol]. L-methionine transport via ABC system (periplasm), encoded by (SEED_fig_6666666_304704_peg_238 and SEED_fig_6666666_304704_peg_240) or (SEED_fig_6666666_304704_peg_239 and SEED_fig_6666666_304704_peg_240) or (SEED_fig_6666666_304704_peg_238 and SEED_fig_6666666_304704_peg_239 and SEED_fig_6666666_304704_peg_240) or (SEED_fig_6666666_304704_peg_1644 and SEED_fig_6666666_304704_peg_1645 and SEED_fig_6666666_304704_peg_1646 and SEED_fig_6666666_304704_peg_1647).
- Phosphoenolpyruvate [cytosol] + D-Mannitol [periplasm] → D-Mannitol 1-phosphate [cytosol] + Pyruvate [cytosol]. Mannitol transport via PEP:Pyr PTS (periplasm), encoded by SEED_fig_6666666_304704_peg_272 or (SEED_fig_6666666_304704_peg_271 and SEED_fig_6666666_304704_peg_272).
- ATP [cytosol] + H2O [cytosol] + Methanesulfonate [periplasm] → ADP [cytosol] + H+ [cytosol] + Methanesulfonate [cytosol] + Phosphate [cytosol]. Methanesulfonate transport via ABC system (periplasm), encoded by SEED_fig_6666666_304704_peg_2726 or (SEED_fig_6666666_304704_peg_1003 and SEED_fig_6666666_304704_peg_1767).
- H+ [periplasm] + Nicotinate [periplasm] → H+ [cytosol] + Nicotinate [cytosol]. Nicotinic acid transport via proton symport  periplasm, no gene assigned.
- Nickel [cytosol] + H+ [periplasm] + Potassium [periplasm] → H+ [cytosol] + Potassium [cytosol] + Nickel [periplasm]. Nickel transport out via antiport (periplasm), encoded by (SEED_fig_6666666_304704_peg_246 and SEED_fig_6666666_304704_peg_2992) or (SEED_fig_6666666_304704_peg_2992 and SEED_fig_6666666_304704_peg_3930).
- H2O [cytosol] + NMN [periplasm] → H+ [cytosol] + Nicotinamide [cytosol] + Alpha-D-Ribose 5-phosphate [cytosol]. NMN transport via NMN glycohydrolase (periplasm) (EC 3.2.2.14), no gene assigned.
- ATP [cytosol] + H2O [cytosol] + Nitrate [periplasm] → ADP [cytosol] + H+ [cytosol] + Nitrate [cytosol] + Phosphate [cytosol]. Nitrate transport via ABC system (periplasm) (EC 3.6.3.26), encoded by SEED_fig_6666666_304704_peg_2726.
- ATP [cytosol] + H2O [cytosol] + Ornithine [periplasm] → ADP [cytosol] + H+ [cytosol] + Ornithine [cytosol] + Phosphate [cytosol]. Ornithine transport via ABC system (periplasm) (EC 3.6.3.21), encoded by (SEED_fig_6666666_304704_peg_2959 and SEED_fig_6666666_304704_peg_2961) or (SEED_fig_6666666_304704_peg_2961 and SEED_fig_6666666_304704_peg_519) or (SEED_fig_6666666_304704_peg_2959 and SEED_fig_6666666_304704_peg_2961 and SEED_fig_6666666_304704_peg_519) or (SEED_fig_6666666_304704_peg_2958 and SEED_fig_6666666_304704_peg_2959 and SEED_fig_6666666_304704_peg_2960 and SEED_fig_6666666_304704_peg_2961).
- Formate [cytosol] + Oxalate [periplasm] ⇌ Oxalate [cytosol] + Formate [periplasm]. Oxalate:Formate antiporter (periplasm), encoded by SEED_fig_6666666_304704_peg_2268.
- ATP [cytosol] + H2O [cytosol] + 1,2-didodecanoyl-sn-glycerol 3-phosphate [cytosol] → ADP [cytosol] + H+ [cytosol] + Phosphate [cytosol] + 1,2-didodecanoyl-sn-glycerol 3-phosphate [periplasm]. Phosphatidate transport via ABC system (n-C12:0, periplasm), encoded by SEED_fig_6666666_304704_peg_2973 or SEED_fig_6666666_304704_peg_349.
- ATP [cytosol] + H2O [cytosol] + 1,2-ditetradecanoyl-sn-glycerol 3-phosphate [cytosol] → ADP [cytosol] + H+ [cytosol] + Phosphate [cytosol] + 1,2-ditetradecanoyl-sn-glycerol 3-phosphate [periplasm]. Phosphatidate transport via ABC system (n-C14:0, periplasm), encoded by SEED_fig_6666666_304704_peg_2973 or SEED_fig_6666666_304704_peg_349.
- ATP [cytosol] + H2O [cytosol] + 1,2-ditetradec-7-enoyl-sn-glycerol 3-phosphate [cytosol] → ADP [cytosol] + H+ [cytosol] + Phosphate [cytosol] + 1,2-ditetradec-7-enoyl-sn-glycerol 3-phosphate [periplasm]. Phosphatidate transport via ABC system (n-C14:1, periplasm), encoded by SEED_fig_6666666_304704_peg_2973 or SEED_fig_6666666_304704_peg_349.
- ATP [cytosol] + H2O [cytosol] + 1,2-dihexadecanoyl-sn-glycerol 3-phosphate [cytosol] → ADP [cytosol] + H+ [cytosol] + Phosphate [cytosol] + 1,2-dihexadecanoyl-sn-glycerol 3-phosphate [periplasm]. Phosphatidate transport via ABC system (n-C16:0, periplasm), encoded by SEED_fig_6666666_304704_peg_2973 or SEED_fig_6666666_304704_peg_349.
- ATP [cytosol] + H2O [cytosol] + 1,2-dihexadec-9-enoyl-sn-glycerol 3-phosphate [cytosol] → ADP [cytosol] + H+ [cytosol] + Phosphate [cytosol] + 1,2-dihexadec-9-enoyl-sn-glycerol 3-phosphate [periplasm]. Phosphatidate transport via ABC system (n-C16:1, periplasm), encoded by SEED_fig_6666666_304704_peg_2973 or SEED_fig_6666666_304704_peg_349.
- ATP [cytosol] + H2O [cytosol] + 1,2-dioctadecanoyl-sn-glycerol 3-phosphate [cytosol] → ADP [cytosol] + H+ [cytosol] + Phosphate [cytosol] + 1,2-dioctadecanoyl-sn-glycerol 3-phosphate [periplasm]. Phosphatidate transport via ABC system (n-C18:0, periplasm), encoded by SEED_fig_6666666_304704_peg_2973 or SEED_fig_6666666_304704_peg_349.
- ATP [cytosol] + H2O [cytosol] + 1,2-dioctadec-11-enoyl-sn-glycerol 3-phosphate [cytosol] → ADP [cytosol] + H+ [cytosol] + Phosphate [cytosol] + 1,2-dioctadec-11-enoyl-sn-glycerol 3-phosphate [periplasm]. Phosphatidate transport via ABC system (n-C18:1, periplasm), encoded by SEED_fig_6666666_304704_peg_2973 or SEED_fig_6666666_304704_peg_349.
- ATP [cytosol] + H2O [cytosol] + Phosphatidylethanolamine (didodecanoyl, n-C12:0) [cytosol] → ADP [cytosol] + H+ [cytosol] + Phosphate [cytosol] + Phosphatidylethanolamine (didodecanoyl, n-C12:0) [periplasm]. Phosphatidylethanolamine transport via ABC system (n-C12:0, periplasm), encoded by SEED_fig_6666666_304704_peg_2973 or SEED_fig_6666666_304704_peg_349 or SEED_fig_6666666_304704_peg_446.
- ATP [cytosol] + H2O [cytosol] + Phosphatidylethanolamine (ditetradecanoyl, n-C14:0) [cytosol] → ADP [cytosol] + H+ [cytosol] + Phosphate [cytosol] + Phosphatidylethanolamine (ditetradecanoyl, n-C14:0) [periplasm]. Phosphatidylethanolamine transport via ABC system (n-C14:0, periplasm), encoded by SEED_fig_6666666_304704_peg_2973 or SEED_fig_6666666_304704_peg_349.
- ATP [cytosol] + H2O [cytosol] + Phosphatidylethanolamine (ditetradec-7-enoyl, n-C14:1) [cytosol] → ADP [cytosol] + H+ [cytosol] + Phosphate [cytosol] + Phosphatidylethanolamine (ditetradec-7-enoyl, n-C14:1) [periplasm]. Phosphatidylethanolamine transport via ABC system (n-C14:1, periplasm), encoded by SEED_fig_6666666_304704_peg_2973 or SEED_fig_6666666_304704_peg_349.
- ATP [cytosol] + H2O [cytosol] + Phosphatidylethanolamine (dihexadecanoyl, n-C16:0) [cytosol] → ADP [cytosol] + H+ [cytosol] + Phosphate [cytosol] + Phosphatidylethanolamine (dihexadecanoyl, n-C16:0) [periplasm]. Phosphatidylethanolamine transport via ABC system (n-C16:0, periplasm), encoded by SEED_fig_6666666_304704_peg_2973 or SEED_fig_6666666_304704_peg_349 or SEED_fig_6666666_304704_peg_446.
- ATP [cytosol] + H2O [cytosol] + Phosphatidylethanolamine (dihexadec-9enoyl, n-C16:1) [cytosol] → ADP [cytosol] + H+ [cytosol] + Phosphate [cytosol] + Phosphatidylethanolamine (dihexadec-9enoyl, n-C16:1) [periplasm]. Phosphatidylethanolamine transport via ABC system (n-C16:1, periplasm), encoded by SEED_fig_6666666_304704_peg_2973 or SEED_fig_6666666_304704_peg_349 or SEED_fig_6666666_304704_peg_446.
- ATP [cytosol] + H2O [cytosol] + Phosphatidylethanolamine (dioctadecanoyl, n-C18:0) [cytosol] → ADP [cytosol] + H+ [cytosol] + Phosphate [cytosol] + Phosphatidylethanolamine (dioctadecanoyl, n-C18:0) [periplasm]. Phosphatidylethanolamine transport via ABC system (n-C18:0, periplasm), encoded by SEED_fig_6666666_304704_peg_2973 or SEED_fig_6666666_304704_peg_349 or SEED_fig_6666666_304704_peg_446.
- ATP [cytosol] + H2O [cytosol] + Phosphatidylethanolamine (dioctadec-11-enoyl, n-C18:1) [cytosol] → ADP [cytosol] + H+ [cytosol] + Phosphate [cytosol] + Phosphatidylethanolamine (dioctadec-11-enoyl, n-C18:1) [periplasm]. Phosphatidylethanolamine transport via ABC system (n-C18:1, periplasm), encoded by SEED_fig_6666666_304704_peg_2973 or SEED_fig_6666666_304704_peg_349 or SEED_fig_6666666_304704_peg_446.
- ATP [cytosol] + H2O [cytosol] + Phosphatidylglycerol (didodecanoyl, n-C12:0) [cytosol] → ADP [cytosol] + H+ [cytosol] + Phosphate [cytosol] + Phosphatidylglycerol (didodecanoyl, n-C12:0) [periplasm]. Phosphatidylglycerol transport via ABC system (n-C12:0, periplasm), encoded by SEED_fig_6666666_304704_peg_2973 or SEED_fig_6666666_304704_peg_349.
- ATP [cytosol] + H2O [cytosol] + Phosphatidylglycerol (ditetradecanoyl, n-C14:0) [cytosol] → ADP [cytosol] + H+ [cytosol] + Phosphate [cytosol] + Phosphatidylglycerol (ditetradecanoyl, n-C14:0) [periplasm]. Phosphatidylglycerol transport via ABC system (n-C14:0, periplasm), encoded by SEED_fig_6666666_304704_peg_2973 or SEED_fig_6666666_304704_peg_349.
- ATP [cytosol] + H2O [cytosol] + Phosphatidylglycerol (ditetradec-7-enoyl, n-C14:1) [cytosol] → ADP [cytosol] + H+ [cytosol] + Phosphate [cytosol] + Phosphatidylglycerol (ditetradec-7-enoyl, n-C14:1) [periplasm]. Phosphatidylglycerol transport via ABC system (n-C14:1, periplasm), encoded by SEED_fig_6666666_304704_peg_2973 or SEED_fig_6666666_304704_peg_349.
- ATP [cytosol] + H2O [cytosol] + Phosphatidylglycerol (dihexadecanoyl, n-C16:0) [cytosol] → ADP [cytosol] + H+ [cytosol] + Phosphate [cytosol] + Phosphatidylglycerol (dihexadecanoyl, n-C16:0) [periplasm]. Phosphatidylglycerol transport via ABC system (n-C16:0, periplasm), encoded by SEED_fig_6666666_304704_peg_2973 or SEED_fig_6666666_304704_peg_349.
- ATP [cytosol] + H2O [cytosol] + Phosphatidylglycerol (dihexadec-9-enoyl, n-C16:1) [cytosol] → ADP [cytosol] + H+ [cytosol] + Phosphate [cytosol] + Phosphatidylglycerol (dihexadec-9-enoyl, n-C16:1) [periplasm]. Phosphatidylglycerol transport via ABC system (n-C16:1, periplasm), encoded by SEED_fig_6666666_304704_peg_2973 or SEED_fig_6666666_304704_peg_349.
- ATP [cytosol] + H2O [cytosol] + Phosphatidylglycerol (dioctadecanoyl, n-C18:0) [cytosol] → ADP [cytosol] + H+ [cytosol] + Phosphate [cytosol] + Phosphatidylglycerol (dioctadecanoyl, n-C18:0) [periplasm]. Phosphatidylglycerol transport via ABC system (n-C18:0, periplasm), encoded by SEED_fig_6666666_304704_peg_2973 or SEED_fig_6666666_304704_peg_349.
- ATP [cytosol] + H2O [cytosol] + Phosphatidylglycerol (dioctadec-11-enoyl, n-C18:1) [cytosol] → ADP [cytosol] + H+ [cytosol] + Phosphate [cytosol] + Phosphatidylglycerol (dioctadec-11-enoyl, n-C18:1) [periplasm]. Phosphatidylglycerol transport via ABC system (n-C18:1, periplasm), encoded by SEED_fig_6666666_304704_peg_2973 or SEED_fig_6666666_304704_peg_349.
- ATP [cytosol] + H2O [cytosol] + Phosphatidylglycerophosphate (didodecanoyl, n-C12:0) [cytosol] → ADP [cytosol] + H+ [cytosol] + Phosphate [cytosol] + Phosphatidylglycerophosphate (didodecanoyl, n-C12:0) [periplasm]. Phosphatidylglycerophosphate transport via ABC system (n-C12:0, periplasm), encoded by SEED_fig_6666666_304704_peg_2973 or SEED_fig_6666666_304704_peg_349 or SEED_fig_6666666_304704_peg_446.
- ATP [cytosol] + H2O [cytosol] + Phosphatidylglycerophosphate (ditetradecanoyl, n-C14:0) [cytosol] → ADP [cytosol] + H+ [cytosol] + Phosphate [cytosol] + Phosphatidylglycerophosphate (ditetradecanoyl, n-C14:0) [periplasm]. Phosphatidylglycerophosphate transport via ABC system (n-C14:0, periplasm), encoded by SEED_fig_6666666_304704_peg_2973 or SEED_fig_6666666_304704_peg_349.
- ATP [cytosol] + H2O [cytosol] + Phosphatidylglycerophosphate (ditetradec-7-enoyl, n-C14:1) [cytosol] → ADP [cytosol] + H+ [cytosol] + Phosphate [cytosol] + Phosphatidylglycerophosphate (ditetradec-7-enoyl, n-C14:1) [periplasm]. Phosphatidylglycerophosphate transport via ABC system (n-C14:1, periplasm), encoded by SEED_fig_6666666_304704_peg_2973 or SEED_fig_6666666_304704_peg_349.
- ATP [cytosol] + H2O [cytosol] + Phosphatidylglycerophosphate (dihexadecanoyl, n-C16:0) [cytosol] → ADP [cytosol] + H+ [cytosol] + Phosphate [cytosol] + Phosphatidylglycerophosphate (dihexadecanoyl, n-C16:0) [periplasm]. Phosphatidylglycerophosphate transport via ABC system (n-C16:0, periplasm), encoded by SEED_fig_6666666_304704_peg_2973 or SEED_fig_6666666_304704_peg_349 or SEED_fig_6666666_304704_peg_446.
- ATP [cytosol] + H2O [cytosol] + Phosphatidylglycerophosphate (dihexadec-9-enoyl, n-C16:1) [cytosol] → ADP [cytosol] + H+ [cytosol] + Phosphate [cytosol] + Phosphatidylglycerophosphate (dihexadec-9-enoyl, n-C16:1) [periplasm]. Phosphatidylglycerophosphate transport via ABC system (n-C16:1, periplasm), encoded by SEED_fig_6666666_304704_peg_2973 or SEED_fig_6666666_304704_peg_349 or SEED_fig_6666666_304704_peg_446.
- ATP [cytosol] + H2O [cytosol] + Phosphatidylglycerophosphate (dioctadecanoyl, n-C18:0) [cytosol] → ADP [cytosol] + H+ [cytosol] + Phosphate [cytosol] + Phosphatidylglycerophosphate (dioctadecanoyl, n-C18:0) [periplasm]. Phosphatidylglycerophosphate transport via ABC system (n-C18:0, periplasm), encoded by SEED_fig_6666666_304704_peg_2973 or SEED_fig_6666666_304704_peg_349 or SEED_fig_6666666_304704_peg_446.
- ATP [cytosol] + H2O [cytosol] + Phosphatidylglycerophosphate (dioctadec-11-enoyl, n-C18:1) [cytosol] → ADP [cytosol] + H+ [cytosol] + Phosphate [cytosol] + Phosphatidylglycerophosphate (dioctadec-11-enoyl, n-C18:1) [periplasm]. Phosphatidylglycerophosphate transport via ABC system (n-C18:1, periplasm), encoded by SEED_fig_6666666_304704_peg_2973 or SEED_fig_6666666_304704_peg_349 or SEED_fig_6666666_304704_peg_446.
- ATP [cytosol] + H2O [cytosol] + Protoheme [cytosol] → ADP [cytosol] + H+ [cytosol] + Phosphate [cytosol] + Protoheme [periplasm]. Protoheme transport via ABC system (periplasm) (EC 3.6.3.41), encoded by SEED_fig_6666666_304704_peg_2664 or (SEED_fig_6666666_304704_peg_2664 and SEED_fig_6666666_304704_peg_2666) or (SEED_fig_6666666_304704_peg_2665 and SEED_fig_6666666_304704_peg_2666) or (SEED_fig_6666666_304704_peg_137 and SEED_fig_6666666_304704_peg_138 and SEED_fig_6666666_304704_peg_139) or (SEED_fig_6666666_304704_peg_2662 and SEED_fig_6666666_304704_peg_2663 and SEED_fig_6666666_304704_peg_2664) or (SEED_fig_6666666_304704_peg_2664 and SEED_fig_6666666_304704_peg_2665 and SEED_fig_6666666_304704_peg_2666).
- H+ [periplasm] + L-Phenylalanine [periplasm] ⇌ H+ [cytosol] + L-Phenylalanine [cytosol]. L-phenylalanine reversible transport via proton symport (periplasm), encoded by SEED_fig_6666666_304704_peg_2500.
- Sodium [periplasm] + (R)-Pantothenate [periplasm] → Sodium [cytosol] + (R)-Pantothenate [cytosol]. Pantothenate sodium symporter (periplasm), encoded by SEED_fig_6666666_304704_peg_1234.
- Propanal [cytosol] ⇌ Propanal [periplasm]. Propanal transport via channel (periplasm), no gene assigned.
- H+ [periplasm] + Propionate (n-C3:0) [periplasm] → H+ [cytosol] + Propionate (n-C3:0) [cytosol]. H+/Propionate symporter (periplasm), encoded by SEED_fig_6666666_304704_peg_1243.
- Sodium [periplasm] + Propionate (n-C3:0) [periplasm] → Sodium [cytosol] + Propionate (n-C3:0) [cytosol]. Na+/Propionate symporter (periplasm), encoded by SEED_fig_6666666_304704_peg_1243 or SEED_fig_6666666_304704_peg_617.
- H+ [periplasm] + Phenylpropanoate [periplasm] ⇌ H+ [cytosol] + Phenylpropanoate [cytosol]. 3-phenylpropionate transport via proton symport, reversible (periplasm), encoded by SEED_fig_6666666_304704_peg_1240.
- ATP [cytosol] + H2O [cytosol] + L-Proline [periplasm] → ADP [cytosol] + H+ [cytosol] + Phosphate [cytosol] + L-Proline [cytosol]. L-proline transport via ABC system (periplasm), encoded by SEED_fig_6666666_304704_peg_1354 or SEED_fig_6666666_304704_peg_2726 or (SEED_fig_6666666_304704_peg_623 and SEED_fig_6666666_304704_peg_625) or (SEED_fig_6666666_304704_peg_624 and SEED_fig_6666666_304704_peg_625) or (SEED_fig_6666666_304704_peg_623 and SEED_fig_6666666_304704_peg_624 and SEED_fig_6666666_304704_peg_625) or (SEED_fig_6666666_304704_peg_936 and SEED_fig_6666666_304704_peg_937 and SEED_fig_6666666_304704_peg_938) or (SEED_fig_6666666_304704_peg_1644 and SEED_fig_6666666_304704_peg_1645 and SEED_fig_6666666_304704_peg_1646 and SEED_fig_6666666_304704_peg_1647).
- ATP [cytosol] + H2O [cytosol] + L-Prolinylglycine [periplasm] → ADP [cytosol] + H+ [cytosol] + Phosphate [cytosol] + L-Prolinylglycine [cytosol]. L-Prolinylglycine (Pro-Gly) transport via ABC system (periplasm), encoded by (SEED_fig_6666666_304704_peg_1875 and SEED_fig_6666666_304704_peg_1876 and SEED_fig_6666666_304704_peg_2999) or (SEED_fig_6666666_304704_peg_1875 and SEED_fig_6666666_304704_peg_1876 and SEED_fig_6666666_304704_peg_2999 and SEED_fig_6666666_304704_peg_3000) or (SEED_fig_6666666_304704_peg_1875 and SEED_fig_6666666_304704_peg_1876 and SEED_fig_6666666_304704_peg_2999 and SEED_fig_6666666_304704_peg_3000 and SEED_fig_6666666_304704_peg_3001).
- Sodium [periplasm] + L-Proline [periplasm] → Sodium [cytosol] + L-Proline [cytosol]. Na+/Proline-L symporter (periplasm), encoded by SEED_fig_6666666_304704_peg_617.
- ATP [cytosol] + H2O [cytosol] + Putrescine [periplasm] → ADP [cytosol] + H+ [cytosol] + Phosphate [cytosol] + Putrescine [cytosol]. Putrescine transport via ABC system (periplasm) (EC 3.6.3.31), encoded by SEED_fig_6666666_304704_peg_803 or (SEED_fig_6666666_304704_peg_3503 and SEED_fig_6666666_304704_peg_803) or (SEED_fig_6666666_304704_peg_4507 and SEED_fig_6666666_304704_peg_803) or (SEED_fig_6666666_304704_peg_1750 and SEED_fig_6666666_304704_peg_1751 and SEED_fig_6666666_304704_peg_1752 and SEED_fig_6666666_304704_peg_1753).
- Pyridoxine [periplasm] → Pyridoxine [cytosol]. Pyridoxine import, no gene assigned.
- Sodium [periplasm] + Pyruvate [periplasm] → Sodium [cytosol] + Pyruvate [cytosol]. Pyruvate transport via sodium symport, encoded by SEED_fig_6666666_304704_peg_1243.
- ATP [cytosol] + H2O [cytosol] + Salmochelin-S4 [cytosol] → ADP [cytosol] + H+ [cytosol] + Phosphate [cytosol] + Salmochelin-S4 [periplasm]. Salmochelin S4 transport via ABC system periplasm, encoded by SEED_fig_6666666_304704_peg_446.
- Phosphoenolpyruvate [cytosol] + Salicin [periplasm] → Pyruvate [cytosol] + Salicin 6-phosphate [cytosol]. Salicin transport via PEPPyr  periplasm, encoded by SEED_fig_6666666_304704_peg_4402.
- Phosphoenolpyruvate [cytosol] + D-Sorbitol [periplasm] → Pyruvate [cytosol] + D-Sorbitol 6-phosphate [cytosol]. D-sorbitol transport via PEP:Pyr PTS (periplasm), encoded by SEED_fig_6666666_304704_peg_271 and SEED_fig_6666666_304704_peg_272.
- H+ [periplasm] + L-Serine [periplasm] ⇌ H+ [cytosol] + L-Serine [cytosol]. L-serine reversible transport via proton symport (periplasm), encoded by SEED_fig_6666666_304704_peg_2262 or SEED_fig_6666666_304704_peg_26.
- Sodium [periplasm] + L-Serine [periplasm] → Sodium [cytosol] + L-Serine [cytosol]. L-serine via sodium symport (periplasm), encoded by SEED_fig_6666666_304704_peg_406.
- ATP [cytosol] + H2O [cytosol] + Sulfite [periplasm] → ADP [cytosol] + H+ [cytosol] + Phosphate [cytosol] + Sulfite [cytosol]. Sulfite transport via ABC system (periplasm), encoded by SEED_fig_6666666_304704_peg_1354.
- ATP [cytosol] + H2O [cytosol] + Spermidine [periplasm] → ADP [cytosol] + H+ [cytosol] + Phosphate [cytosol] + Spermidine [cytosol]. Spermidine transport via ABC system (periplasm) (EC 3.6.3.31), encoded by SEED_fig_6666666_304704_peg_803 or (SEED_fig_6666666_304704_peg_1750 and SEED_fig_6666666_304704_peg_1751 and SEED_fig_6666666_304704_peg_1752 and SEED_fig_6666666_304704_peg_1753).
- Phosphoenolpyruvate [cytosol] + Sucrose [periplasm] → Pyruvate [cytosol] + Sucrose 6-phosphate [cytosol]. Sucrose transport via PEP:Pyr  (periplasm), encoded by SEED_fig_6666666_304704_peg_270 and SEED_fig_6666666_304704_peg_271 and SEED_fig_6666666_304704_peg_272.
- D-tartrate [periplasm] ⇌ D-tartrate [cytosol]. D Tartrate facilitated transport periplasm, no gene assigned.
- ATP [cytosol] + H2O [cytosol] + Taurine [periplasm] → ADP [cytosol] + H+ [cytosol] + Phosphate [cytosol] + Taurine [cytosol]. Taurine transport via ABC system (periplasm) (EC 3.6.3.36), encoded by SEED_fig_6666666_304704_peg_2726 or SEED_fig_6666666_304704_peg_368.
- ATP [cytosol] + H2O [cytosol] + Thiamin [periplasm] → ADP [cytosol] + H+ [cytosol] + Phosphate [cytosol] + Thiamin [cytosol]. Thiamine transport via ABC system (periplasm), encoded by SEED_fig_6666666_304704_peg_3409 and SEED_fig_6666666_304704_peg_3410 and SEED_fig_6666666_304704_peg_3411.
- Phosphoenolpyruvate [cytosol] + Trehalose [periplasm] → Pyruvate [cytosol] + Alpha,alpha'-Trehalose 6-phosphate [cytosol]. Trehalose transport via PEP:Pyr PTS (periplasm) (EC 2.7.1.69), encoded by (SEED_fig_6666666_304704_peg_244 and SEED_fig_6666666_304704_peg_270 and SEED_fig_6666666_304704_peg_272) or (SEED_fig_6666666_304704_peg_270 and SEED_fig_6666666_304704_peg_271 and SEED_fig_6666666_304704_peg_272) or (SEED_fig_6666666_304704_peg_244 and SEED_fig_6666666_304704_peg_270 and SEED_fig_6666666_304704_peg_271 and SEED_fig_6666666_304704_peg_272).
- H+ [periplasm] + L-Tryptophan [periplasm] ⇌ H+ [cytosol] + L-Tryptophan [cytosol]. L-tryptophan reversible transport via proton symport (periplasm), encoded by SEED_fig_6666666_304704_peg_2500.
- H+ [periplasm] + L-Tyrosine [periplasm] ⇌ H+ [cytosol] + L-Tyrosine [cytosol]. L-tyrosine reversible transport via proton symport (periplasm), encoded by SEED_fig_6666666_304704_peg_2131 or SEED_fig_6666666_304704_peg_2500.
- Urea [periplasm] ⇌ Urea [cytosol]. Urea transport via facilitate diffusion (periplasm), encoded by SEED_fig_6666666_304704_peg_2173.
- ATP [cytosol] + H2O [cytosol] + L-Valine [periplasm] → ADP [cytosol] + H+ [cytosol] + Phosphate [cytosol] + L-Valine [cytosol]. L-valine transport via ABC system (periplasm), encoded by SEED_fig_6666666_304704_peg_2726 or (SEED_fig_6666666_304704_peg_1644 and SEED_fig_6666666_304704_peg_1645 and SEED_fig_6666666_304704_peg_1646 and SEED_fig_6666666_304704_peg_1647).
- H+ [periplasm] + L-Valine [periplasm] ⇌ H+ [cytosol] + L-Valine [cytosol]. L-valine reversible transport via proton symport (periplasm), encoded by SEED_fig_6666666_304704_peg_336 or SEED_fig_6666666_304704_peg_4244.
- H+ [periplasm] + L-Xylulose [periplasm] → H+ [cytosol] + L-Xylulose [cytosol]. L-xylulose transport in via proton symport (periplasm), encoded by SEED_fig_6666666_304704_peg_3680.
- Zinc [cytosol] + H+ [periplasm] + Potassium [periplasm] → H+ [cytosol] + Potassium [cytosol] + Zinc [periplasm]. Zinc transport out via antiport (periplasm), encoded by (SEED_fig_6666666_304704_peg_246 and SEED_fig_6666666_304704_peg_2992) or (SEED_fig_6666666_304704_peg_2992 and SEED_fig_6666666_304704_peg_3930).
- ATP [cytosol] + H2O [cytosol] + Chromate [periplasm] → ADP [cytosol] + H+ [cytosol] + Phosphate [cytosol] + Chromate [cytosol]. Chromate transport via ABC system (periplasm), encoded by SEED_fig_6666666_304704_peg_1354.
- H+ [periplasm] + Chromate [cytosol] → H+ [cytosol] + Chromate [periplasm]. Chromate transport out via proton antiport (cytoplasm to periplasm), encoded by SEED_fig_6666666_304704_peg_124.
- ATP [cytosol] + L-Cysteine [cytosol] + H2O [cytosol] → ADP [cytosol] + H+ [cytosol] + Phosphate [cytosol] + L-Cysteine [periplasm]. L-cysteine export via ABC system (cytoplasm to periplasm) (EC 3.6.3.21), encoded by SEED_fig_6666666_304704_peg_48 and SEED_fig_6666666_304704_peg_49.
- ATP [cytosol] + H2O [cytosol] + L-Cysteine [periplasm] → ADP [cytosol] + L-Cysteine [cytosol] + H+ [cytosol] + Phosphate [cytosol]. L-cysteine uptake via ABC system (periplasm) (EC 3.6.3.21), encoded by SEED_fig_6666666_304704_peg_1102 and SEED_fig_6666666_304704_peg_1104 and SEED_fig_6666666_304704_peg_1105.
- L-Cysteine [cytosol] → L-Cysteine [periplasm]. L-cysteine export via facilitated transport, encoded by SEED_fig_6666666_304704_peg_522.
- ATP [cytosol] + H2O [cytosol] + D Arabinose [periplasm] → ADP [cytosol] + H+ [cytosol] + Phosphate [cytosol] + D Arabinose [cytosol]. D-arabinose transport via ABC system (periplasm), encoded by SEED_fig_6666666_304704_peg_1905.
- H+ [periplasm] + D Arabinose [cytosol] → H+ [cytosol] + D Arabinose [periplasm]. D-arabinose transport via proton antiport (periplasm), encoded by SEED_fig_6666666_304704_peg_3601.
- H+ [periplasm] + D Arabinose [periplasm] → H+ [cytosol] + D Arabinose [cytosol]. D-arabinose transport via proton symport (periplasm), encoded by SEED_fig_6666666_304704_peg_1388.
- GTP [cytosol] + H2O [cytosol] + Fe2+ [periplasm] → Fe2+ [cytosol] + GDP [cytosol] + H+ [cytosol] + Phosphate [cytosol]. Iron (II) transport via ABC system (GTP) (periplasm), encoded by SEED_fig_6666666_304704_peg_3473.
- Fe2+ [cytosol] + H+ [periplasm] + Potassium [periplasm] → H+ [cytosol] + Potassium [cytosol] + Fe2+ [periplasm]. Iron(II) transport out via antiport (periplasm), encoded by (SEED_fig_6666666_304704_peg_246 and SEED_fig_6666666_304704_peg_2992) or (SEED_fig_6666666_304704_peg_2992 and SEED_fig_6666666_304704_peg_3930).
- ATP [cytosol] + Reduced glutathione [cytosol] + H2O [cytosol] → ADP [cytosol] + H+ [cytosol] + Phosphate [cytosol] + Reduced glutathione [periplasm]. Glutathione export via ABC system (cytoplasm to periplasm), encoded by SEED_fig_6666666_304704_peg_1657 or (SEED_fig_6666666_304704_peg_48 and SEED_fig_6666666_304704_peg_49).
- ATP [cytosol] + H2O [cytosol] + Reduced glutathione [periplasm] → ADP [cytosol] + Reduced glutathione [cytosol] + H+ [cytosol] + Phosphate [cytosol]. Reduced glutathione via ABC system (periplasm), encoded by SEED_fig_6666666_304704_peg_3934 or (SEED_fig_6666666_304704_peg_1874 and SEED_fig_6666666_304704_peg_2282) or (SEED_fig_6666666_304704_peg_1878 and SEED_fig_6666666_304704_peg_2282) or (SEED_fig_6666666_304704_peg_1878 and SEED_fig_6666666_304704_peg_3934) or (SEED_fig_6666666_304704_peg_1874 and SEED_fig_6666666_304704_peg_1878 and SEED_fig_6666666_304704_peg_3934) or (SEED_fig_6666666_304704_peg_1874 and SEED_fig_6666666_304704_peg_1877 and SEED_fig_6666666_304704_peg_1878 and SEED_fig_6666666_304704_peg_3934).
- ATP [cytosol] + H2O [cytosol] + L-Lysine [periplasm] → ADP [cytosol] + H+ [cytosol] + L-Lysine [cytosol] + Phosphate [cytosol]. L-lysine transport via ABC system (periplasm) (EC 3.6.3.21), encoded by SEED_fig_6666666_304704_peg_2566 or SEED_fig_6666666_304704_peg_2567 or (SEED_fig_6666666_304704_peg_2959 and SEED_fig_6666666_304704_peg_2961) or (SEED_fig_6666666_304704_peg_2961 and SEED_fig_6666666_304704_peg_519) or (SEED_fig_6666666_304704_peg_2959 and SEED_fig_6666666_304704_peg_2961 and SEED_fig_6666666_304704_peg_519) or (SEED_fig_6666666_304704_peg_2958 and SEED_fig_6666666_304704_peg_2959 and SEED_fig_6666666_304704_peg_2960 and SEED_fig_6666666_304704_peg_2961).
- L-Lysine [cytosol] + H+ [periplasm] → H+ [cytosol] + L-Lysine [periplasm]. L-lysine transport out via proton antiport (cytoplasm to periplasm), encoded by SEED_fig_6666666_304704_peg_3768.
- ATP [cytosol] + H2O [cytosol] + L-Threonine [periplasm] → ADP [cytosol] + H+ [cytosol] + Phosphate [cytosol] + L-Threonine [cytosol]. L-threonine transport via ABC system (periplasm), encoded by SEED_fig_6666666_304704_peg_2726.
- L-Threonine [cytosol] + H+ [periplasm] → H+ [cytosol] + L-Threonine [periplasm]. L-threonine efflux transport via proton antiport (periplasm), encoded by SEED_fig_6666666_304704_peg_1848.
- Sodium [periplasm] + L-Threonine [periplasm] → Sodium [cytosol] + L-Threonine [cytosol]. L-threonine  via sodium symport (periplasm), encoded by SEED_fig_6666666_304704_peg_406.